One subsystem of Pseudomonas putida KT2440 (brsynth/rptools), a genome-scale metabolic model of Pseudomonas putida KT2440: 12 reactions and 16 genes.

1. R59690FF8, EC 3.5.3.6
   H2O + L-arginine => NH4(+) + L-citrulline  (cytoplasm)
   Genes: ARCA_PSEPK

2. R70ADAFAA, EC 2.1.3.3
   carbamoyl phosphate + L-ornithine <=> H(+) + L-citrulline + phosphate  (cytoplasm)
   Genes: OTCC_PSEPK or OTC_PSEPK

3. R65B6F499, EC 1.2.1.88, 1.5.1.12
   1-pyrroline-5-carboxylate + 2 H2O + NAD(+) => H(+) + NADH + L-glutamate  (cytoplasm)
   Genes: Q88D80_PSEPK

4. R99B31807, EC 4.1.1.19
   H(+) + L-arginine => CO2 + agmatine  (cytoplasm)
   Genes: SPEA_PSEPK

5. R4938DB0B, EC 3.5.3.11
   H2O + agmatine => urea + putrescine  (cytoplasm)
   Genes: Q88KU3_PSEPK

6. RA760988D, EC 4.1.1.17
   H(+) + L-ornithine => putrescine + CO2  (cytoplasm)
   Genes: Q88PI6_PSEPK

7. RDA15934D, EC 4.3.1.12
   L-ornithine => L-proline + NH4(+)  (cytoplasm)
   Genes: Q88EM3_PSEPK or Q88H32_PSEPK or Q88I12_PSEPK

8. RDD32633E, EC 2.3.1.109
   L-arginine + succinyl-CoA => H(+) + CoA + N(2)-(3-carboxylatopropionyl)-L-arginine(1-)  (cytoplasm)
   Genes: Q88EI2_PSEPK and Q88EI3_PSEPK

9. R1D836B93, EC 3.5.3.23
   2 H(+) + N(2)-(3-carboxylatopropionyl)-L-arginine(1-) + 2 H2O => N(2)-succinyl-L-ornithinate(1-) + CO2 + 2 NH4(+)  (cytoplasm)
   Genes: ASTB_PSEPK

10. RB84E9B93, EC 2.6.1.81
   N(2)-succinyl-L-ornithinate(1-) + 2-oxoglutarate => N-succinyl-L-glutamic 5-semialdehyde(2-) + L-glutamate  (cytoplasm)
   Genes: ARGD_PSEPK

11. REA71AEC6, EC 1.2.1.71
   N-succinyl-L-glutamic 5-semialdehyde(2-) + H2O + NAD(+) => 2 H(+) + NADH + N-(3-carboxylatopropanoyl)-L-glutamate(3-)  (cytoplasm)
   Genes: ASTD_PSEPK

12. R6DF305B9, EC 3.5.1.96
   N-(3-carboxylatopropanoyl)-L-glutamate(3-) + H2O => succinate + L-glutamate  (cytoplasm)
   Genes: ASTE_PSEPK

Genes: ASTB_PSEPK, Q88KU3_PSEPK, ARCA_PSEPK, Q88D80_PSEPK, ASTE_PSEPK, OTCC_PSEPK, OTC_PSEPK, SPEA_PSEPK, Q88PI6_PSEPK, ARGD_PSEPK, Q88EM3_PSEPK, Q88H32_PSEPK, Q88I12_PSEPK, Q88EI2_PSEPK, Q88EI3_PSEPK, ASTD_PSEPK

Subsystem: seed:Arginine and Ornithine Degradation/Ornithine to Proline